A KEGG organism pathway
Organism: Alteromonas mediterranea U7 (Prokaryotes > Bacteria > other Gammaproteobacteria > Alteromonas)
Projected from a reference pathway through KEGG orthologs, so not all of it need apply to this organism.

## Reaction sequence 1
1. UDP-glucose => UDP-glucuronate. UDP-glucose + H2O + 2 NAD+ <=> UDP-glucuronate + 2 NADH + 2 H+ (R00286, EC 1.1.1.22). Catalysed by UDPglucose 6-dehydrogenase: I876_16970.
2. UDP-glucuronate <=> UDP-D-galacturonate (R01385, EC 5.1.3.6). Catalysed by UDP-glucuronate 4-epimerase: I876_13590.

## Further reactions
* D-Glucuronolactone <=> D-Glucarate. D-Glucuronolactone + NAD+ + 2 H2O <=> D-Glucarate + NADH + H+ (R02957, EC 1.2.1.3). Catalysed by aldehyde dehydrogenase (NAD+): I876_02825.
* 2,5-Dioxopentanoate <=> 2-Oxoglutarate. 2,5-Dioxopentanoate + NADP+ + H2O <=> 2-Oxoglutarate + NADPH + H+ (R00264, EC 1.2.1.3). Catalysed by aldehyde dehydrogenase (NAD+): I876_02825.

Name of this pathway: Ascorbate and aldarate metabolism - Alteromonas mediterranea U7
KEGG pathway amae00053
Class: Metabolism > Carbohydrate metabolism

## Modules complete in this genome
* UDP-GlcA/GalA biosynthesis, UDP-Glc => UDP-GlcA => UDP-GalA (M00999)
